# Monobactam biosynthesis - Polaribacter sp. MED152
KEGG pathway pom00261
Organism: Polaribacter sp. MED152 (Prokaryotes > Bacteria > Bacteroidota > Polaribacter)
Projected from a reference pathway through KEGG orthologs, so not all of it need apply to this organism.
Class: Metabolism > Biosynthesis of other secondary metabolites

Reactions
* L-Aspartate => 4-Phospho-L-aspartate. ATP + L-Aspartate <=> ADP + 4-Phospho-L-aspartate (R00480, EC 2.7.2.4). Catalysed by aspartate kinase: lysC (MED152_07765); bifunctional aspartokinase / homoserine dehydrogenase 1: MED152_10190, MED152_06205.
* Sulfate => Adenylyl sulfate. ATP + Sulfate <=> Diphosphate + Adenylyl sulfate (R00529, EC 2.7.7.4). Catalysed by sulfate adenylyltransferase subunit 1: cysN (MED152_06165); sulfate adenylyltransferase subunit 2: cysD (MED152_06170).
* Pyruvate + L-Aspartate 4-semialdehyde => (2S,4S)-4-Hydroxy-2,3,4,5-tetrahydrodipicolinate. L-Aspartate 4-semialdehyde + Pyruvate <=> (2S,4S)-4-Hydroxy-2,3,4,5-tetrahydrodipicolinate + H2O (R10147, EC 4.3.3.7). Catalysed by 4-hydroxy-tetrahydrodipicolinate synthase: dapA (MED152_13234).
* (2S,4S)-4-Hydroxy-2,3,4,5-tetrahydrodipicolinate => 2,3,4,5-Tetrahydrodipicolinate. 2,3,4,5-Tetrahydrodipicolinate + NAD+ + H2O <=> (2S,4S)-4-Hydroxy-2,3,4,5-tetrahydrodipicolinate + NADH + H+ (R04198, EC 1.17.1.8). Catalysed by 4-hydroxy-tetrahydrodipicolinate reductase: dapB (MED152_04960).
* (2S,4S)-4-Hydroxy-2,3,4,5-tetrahydrodipicolinate => 2,3,4,5-Tetrahydrodipicolinate. 2,3,4,5-Tetrahydrodipicolinate + NADP+ + H2O <=> (2S,4S)-4-Hydroxy-2,3,4,5-tetrahydrodipicolinate + NADPH + H+ (R04199, EC 1.17.1.8). Catalysed by 4-hydroxy-tetrahydrodipicolinate reductase: dapB.

Other genes on the map
* asd (MED152_10410): aspartate-semialdehyde dehydrogenase [K00133; EC 1.2.1.11]
